# Chloroalkane and chloroalkene degradation - Bacillus velezensis CAU B946
KEGG pathway baq00625
Organism: Bacillus velezensis CAU B946 (Prokaryotes > Bacteria > Bacilli > Bacillus)
Derived from the reference map by orthology, which does not show that the pathway is active here.
Class: Metabolism > Xenobiotics biodegradation and metabolism

## Reactions
  Chloroacetaldehyde => Chloroacetic acid. Chloroacetaldehyde + NAD+ + H2O <=> Chloroacetic acid + NADH + H+ (R05286, EC 1.2.1.3). Catalysed by aldehyde dehydrogenase (NAD+): dhaS (BACAU_1906), ywdH (BACAU_2678), aldX2 (BACAU_3704).
  Chloroacetic acid => Glycolate. Chloroacetic acid + H2O <=> Glycolate + Hydrochloric acid (R05287, EC 3.8.1.2). Catalysed by 2-haloacid dehalogenase: yfnB (BACAU_0190).
  trans-3-Chloro-2-propene-1-ol => trans-3-Chloroallyl aldehyde. trans-3-Chloro-2-propene-1-ol + NAD+ <=> trans-3-Chloroallyl aldehyde + NADH + H+ (R05233, EC 1.1.1.1). Catalysed by S-(hydroxymethyl)glutathione dehydrogenase / alcohol dehydrogenase: adhB1 (BACAU_0296), adhB3 (BACAU_0505); alcohol dehydrogenase, propanol-preferring: adh1 (BACAU_1710).
  trans-3-Chloroallyl aldehyde => trans-3-Chloroacrylic acid. trans-3-Chloroallyl aldehyde + H2O <=> trans-3-Chloroacrylic acid + 2 H+ (R05237, EC 1.2.1.3). Catalysed by aldehyde dehydrogenase (NAD+): dhaS, ywdH, aldX2.
  cis-3-Chloro-2-propene-1-ol => cis-3-Chloroallyl aldehyde. cis-3-Chloro-2-propene-1-ol + NAD+ <=> cis-3-Chloroallyl aldehyde + NADH + H+ (R05234, EC 1.1.1.1). Catalysed by S-(hydroxymethyl)glutathione dehydrogenase / alcohol dehydrogenase: adhB1, adhB3; alcohol dehydrogenase, propanol-preferring: adh1.
  cis-3-Chloroallyl aldehyde => cis-3-Chloroacrylic acid. cis-3-Chloroallyl aldehyde + H2O <=> cis-3-Chloroacrylic acid + 2 H+ (R05238, EC 1.2.1.3). Catalysed by aldehyde dehydrogenase (NAD+): dhaS, ywdH, aldX2.
